# Biosynthesis of cofactors - Burkholderia sp. PAMC 28687 (part 2 of 2)
KEGG pathway bui01240
Organism: Burkholderia sp. PAMC 28687 (Prokaryotes > Bacteria > Betaproteobacteria > Burkholderia)
Projected from a reference pathway through KEGG orthologs, so not all of it need apply to this organism.

[Pimeloyl-ACP biosynthesis, BioC-BioH pathway, malonyl-ACP => pimeloyl-ACP (module M00572, partly present)]
3. 3-Ketoglutaryl-[acp] methyl ester => 3-Hydroxyglutaryl-[acp] methyl ester. 3-Ketoglutaryl-[acp] methyl ester + NADPH + H+ <=> 3-Hydroxyglutaryl-[acp] methyl ester + NADP+ (R10116, EC 1.1.1.100). Catalysed by 3-oxoacyl-[acyl-carrier protein] reductase: AX768_04790, fabG (AX768_08655), fabG (AX768_10795), fabG (AX768_11425), AX768_16195, fabG (AX768_18725), AX768_21045, AX768_21050, AX768_26085, AX768_29880, AX768_30265.
4. 3-Hydroxyglutaryl-[acp] methyl ester => Enoylglutaryl-[acp] methyl ester. 3-Hydroxyglutaryl-[acp] methyl ester <=> Enoylglutaryl-[acp] methyl ester + H2O (R10117, EC 4.2.1.59). Catalysed by 3-hydroxyacyl-[acyl-carrier-protein] dehydratase: fabZ (AX768_05805), fabZ (AX768_20205).
5. Enoylglutaryl-[acp] methyl ester => Glutaryl-[acp] methyl ester. Enoylglutaryl-[acp] methyl ester + NADPH + H+ <=> Glutaryl-[acp] methyl ester + NADP+ (R10118, EC 1.3.1.10). Catalysed by enoyl-[acyl-carrier protein] reductase I: AX768_05455.
6. Glutaryl-[acp] methyl ester => 3-Ketopimeloyl-[acp] methyl ester. Glutaryl-[acp] methyl ester + Malonyl-[acyl-carrier protein] <=> 3-Ketopimeloyl-[acp] methyl ester + CO2 + Acyl-carrier protein (R10119, EC 2.3.1.179). Catalysed by 3-oxoacyl-[acyl-carrier-protein] synthase II: AX768_10785, AX768_30285.
7. 3-Ketopimeloyl-[acp] methyl ester => 3-Hydroxypimeloyl-[acp] methyl ester. 3-Ketopimeloyl-[acp] methyl ester + NADPH + H+ <=> 3-Hydroxypimeloyl-[acp] methyl ester + NADP+ (R10120, EC 1.1.1.100). Catalysed by 3-oxoacyl-[acyl-carrier protein] reductase: AX768_04790, fabG, AX768_16195, AX768_21045, AX768_21050, AX768_26085, AX768_29880, AX768_30265.
8. 3-Hydroxypimeloyl-[acp] methyl ester => Enoylpimeloyl-[acp] methyl ester. 3-Hydroxypimeloyl-[acp] methyl ester <=> Enoylpimeloyl-[acp] methyl ester + H2O (R10121, EC 4.2.1.59). Catalysed by 3-hydroxyacyl-[acyl-carrier-protein] dehydratase: fabZ.
9. Enoylpimeloyl-[acp] methyl ester => Pimeloyl-[acyl-carrier protein] methyl ester. Enoylpimeloyl-[acp] methyl ester + NADPH + H+ <=> Pimeloyl-[acyl-carrier protein] methyl ester + NADP+ (R10122, EC 1.3.1.10). Catalysed by enoyl-[acyl-carrier protein] reductase I: AX768_05455.
10. Pimeloyl-[acyl-carrier protein] methyl ester => Pimeloyl-[acyl-carrier protein]. Reaction R09725. No gene is listed for this step.

[Riboflavin biosynthesis, plants and bacteria, GTP => riboflavin/FMN/FAD (module M00125, partly present)]
1. GTP => 2,5-Diamino-6-(5-phospho-D-ribosylamino)pyrimidin-4(3H)-one. GTP + 4 H2O <=> Formate + 2,5-Diamino-6-(5-phospho-D-ribosylamino)pyrimidin-4(3H)-one + 2 Orthophosphate (R00425, EC 3.5.4.25). Catalysed by GTP cyclohydrolase II: AX768_24820; 3,4-dihydroxy 2-butanone 4-phosphate synthase / GTP cyclohydrolase II: AX768_04050.
2. 2,5-Diamino-6-(5-phospho-D-ribosylamino)pyrimidin-4(3H)-one => 5-Amino-6-(5'-phosphoribosylamino)uracil. 2,5-Diamino-6-(5-phospho-D-ribosylamino)pyrimidin-4(3H)-one + H2O <=> 5-Amino-6-(5'-phosphoribosylamino)uracil + Ammonia (R03459, EC 3.5.4.26). Catalysed by diaminohydroxyphosphoribosylaminopyrimidine deaminase / 5-amino-6-(5-phosphoribosylamino)uracil reductase: AX768_04060.
3. 5-Amino-6-(5'-phosphoribosylamino)uracil => 5-Amino-6-(5'-phospho-D-ribitylamino)uracil. 5-Amino-6-(5'-phospho-D-ribitylamino)uracil + NADP+ <=> 5-Amino-6-(5'-phosphoribosylamino)uracil + NADPH + H+ (R03458, EC 1.1.1.193). Catalysed by diaminohydroxyphosphoribosylaminopyrimidine deaminase / 5-amino-6-(5-phosphoribosylamino)uracil reductase: AX768_04060.
4. 5-Amino-6-(5'-phospho-D-ribitylamino)uracil => 5-Amino-6-(1-D-ribitylamino)uracil. Reaction R07280. No gene is listed for this step.
5. New starting compound: D-Ribulose 5-phosphate => L-3,4-Dihydroxybutan-2-one 4-phosphate. D-Ribulose 5-phosphate <=> L-3,4-Dihydroxybutan-2-one 4-phosphate + Formate (R07281, EC 4.1.99.12). Catalysed by 3,4-dihydroxy 2-butanone 4-phosphate synthase: AX768_01920; 3,4-dihydroxy 2-butanone 4-phosphate synthase / GTP cyclohydrolase II: AX768_04050.
6. 5-Amino-6-(1-D-ribitylamino)uracil + L-3,4-Dihydroxybutan-2-one 4-phosphate => 6,7-Dimethyl-8-(D-ribityl)lumazine. 5-Amino-6-(1-D-ribitylamino)uracil + L-3,4-Dihydroxybutan-2-one 4-phosphate <=> 6,7-Dimethyl-8-(D-ribityl)lumazine + 2 H2O + Orthophosphate (R04457, EC 2.5.1.78). Catalysed by 6,7-dimethyl-8-ribityllumazine synthase: AX768_04045, AX768_21805.
7. 6,7-Dimethyl-8-(D-ribityl)lumazine => Riboflavin. 2 6,7-Dimethyl-8-(D-ribityl)lumazine <=> Riboflavin + 5-Amino-6-(1-D-ribitylamino)uracil (R00066, EC 2.5.1.9). Catalysed by riboflavin synthase: AX768_04055.
8. Riboflavin => FMN. ATP + Riboflavin <=> ADP + FMN (R00549, EC 2.7.1.26). Catalysed by riboflavin kinase / FMN adenylyltransferase: AX768_02970.
9. FMN => FAD. ATP + FMN <=> Diphosphate + FAD (R00161, EC 2.7.7.2). Catalysed by riboflavin kinase / FMN adenylyltransferase: AX768_02970.

[Ubiquinone biosynthesis, prokaryotes, chorismate (+ polyprenyl-PP) => ubiquinol (module M00117, partly present)]
1. Chorismate <=> 4-Hydroxybenzoate. Reaction R01302. No gene is listed for this step.
2. 4-Hydroxybenzoate + all-trans-Polyprenyl diphosphate => 4-Hydroxy-3-polyprenylbenzoate. all-trans-Polyprenyl diphosphate + 4-Hydroxybenzoate <=> 4-Hydroxy-3-polyprenylbenzoate + Diphosphate (R05000, EC 2.5.1.39). Catalysed by 4-hydroxybenzoate polyprenyltransferase: AX768_01435.
3. 4-Hydroxy-3-polyprenylbenzoate => 2-Polyprenylphenol. 2-Polyprenylphenol + CO2 <=> 4-Hydroxy-3-polyprenylbenzoate (R04985, EC 4.1.1.98). Catalysed by 4-hydroxy-3-polyprenylbenzoate decarboxylase: AX768_04025; flavin prenyltransferase: AX768_13585.
4. 2-Polyprenylphenol => 2-Polyprenyl-6-hydroxyphenol. 2-Polyprenylphenol + NADPH + H+ + Oxygen <=> 2-Polyprenyl-6-hydroxyphenol + NADP+ + H2O (R08768, EC 1.14.13.240). Catalysed by 2-polyprenylphenol 6-hydroxylase: AX768_13515.
5. 2-Polyprenyl-6-hydroxyphenol => 2-Polyprenyl-6-methoxyphenol. 2-Polyprenyl-6-hydroxyphenol + S-Adenosyl-L-methionine <=> 2-Polyprenyl-6-methoxyphenol + S-Adenosyl-L-homocysteine (R08769, EC 2.1.1.222). Catalysed by 2-polyprenyl-6-hydroxyphenyl methylase / 3-demethylubiquinone-9 3-methyltransferase: AX768_11275.
6. 2-Polyprenyl-6-methoxyphenol => 2-Methoxy-6-all-trans-polyprenyl-1,4-benzoquinol. 2-Polyprenyl-6-methoxyphenol + Oxygen <=> 2-Methoxy-6-all-trans-polyprenyl-1,4-benzoquinol + H2O (R12658, EC 1.14.13.-). Catalysed by 2-octaprenyl-6-methoxyphenol hydroxylase: AX768_01210.
7. 2-Methoxy-6-all-trans-polyprenyl-1,4-benzoquinol => 5-Methoxy-2-methyl-3-(all-trans-polyprenyl)benzene-1,4-diol. S-Adenosyl-L-methionine + 2-Methoxy-6-all-trans-polyprenyl-1,4-benzoquinol <=> S-Adenosyl-L-homocysteine + 5-Methoxy-2-methyl-3-(all-trans-polyprenyl)benzene-1,4-diol (R09737, EC 2.1.1.201). Catalysed by demethylmenaquinone methyltransferase / 2-methoxy-6-polyprenyl-1,4-benzoquinol methylase: AX768_00975.
8. 5-Methoxy-2-methyl-3-(all-trans-polyprenyl)benzene-1,4-diol => 3-Demethylubiquinol. 5-Methoxy-2-methyl-3-(all-trans-polyprenyl)benzene-1,4-diol + Reduced acceptor + Oxygen <=> 3-Demethylubiquinol + Acceptor + H2O (R12067, EC 1.14.99.60). Catalysed by 3-demethoxyubiquinol 3-hydroxylase: AX768_13245.
9. 3-Demethylubiquinol => Ubiquinol. S-Adenosyl-L-methionine + 3-Demethylubiquinol <=> S-Adenosyl-L-homocysteine + Ubiquinol (R12657, EC 2.1.1.64). Catalysed by 2-polyprenyl-6-hydroxyphenyl methylase / 3-demethylubiquinone-9 3-methyltransferase: AX768_11275.

[De novo pyrimidine biosynthesis, glutamine (+ PRPP) => UMP (module M00051, partly present)]
1. L-Glutamine => Carbamoyl phosphate. 2 ATP + L-Glutamine + HCO3- + H2O <=> 2 ADP + Orthophosphate + L-Glutamate + Carbamoyl phosphate (R00575, EC 6.3.5.5). Catalysed by carbamoyl-phosphate synthase large subunit: carB (AX768_10565); carbamoyl-phosphate synthase small subunit: AX768_10570.
2. Carbamoyl phosphate => N-Carbamoyl-L-aspartate. Carbamoyl phosphate + L-Aspartate <=> Orthophosphate + N-Carbamoyl-L-aspartate (R01397, EC 2.1.3.2). Catalysed by aspartate carbamoyltransferase catalytic subunit: pyrB (AX768_12190), AX768_24475.
3. N-Carbamoyl-L-aspartate => (S)-Dihydroorotate. (S)-Dihydroorotate + H2O <=> N-Carbamoyl-L-aspartate (R01993, EC 3.5.2.3). Catalysed by dihydroorotase: AX768_01125, AX768_12185.
4. (S)-Dihydroorotate => Orotate. (S)-Dihydroorotate + Quinone <=> Orotate + Hydroquinone (R01868, EC 1.3.5.2). Catalysed by dihydroorotate dehydrogenase: AX768_08335.
5. Orotate + 5-Phospho-alpha-D-ribose 1-diphosphate => Orotidine 5'-phosphate. Orotidine 5'-phosphate + Diphosphate <=> Orotate + 5-Phospho-alpha-D-ribose 1-diphosphate (R01870, EC 2.4.2.10). Catalysed by orotate phosphoribosyltransferase: AX768_14480, AX768_26475.
6. Orotidine 5'-phosphate => UMP. Orotidine 5'-phosphate <=> UMP + CO2 (R00965, EC 4.1.1.23). Catalysed by orotidine-5'-phosphate decarboxylase: pyrF (AX768_12770).

[NAD biosynthesis, tryptophan => quinolinate => NAD (module M00912, partly present)]
1. L-Tryptophan => L-Formylkynurenine. L-Tryptophan + Oxygen <=> L-Formylkynurenine (R00678, EC 1.13.11.11). Catalysed by tryptophan 2,3-dioxygenase: AX768_25345.
2. L-Formylkynurenine => L-Kynurenine. L-Formylkynurenine + H2O <=> Formate + L-Kynurenine (R01959, EC 3.5.1.9). Catalysed by arylformamidase: AX768_28630.
3. L-Kynurenine => 3-Hydroxy-L-kynurenine. Reaction R01960. No gene is listed for this step.
4. 3-Hydroxy-L-kynurenine => 3-Hydroxyanthranilate. 3-Hydroxy-L-kynurenine + H2O <=> 3-Hydroxyanthranilate + L-Alanine (R02668, EC 3.7.1.3). Catalysed by kynureninase: AX768_25350.
5. 3-Hydroxyanthranilate => 2-Amino-3-carboxymuconate semialdehyde. Reaction R02665. No gene is listed for this step.
6. 2-Amino-3-carboxymuconate semialdehyde => Quinolinate. Quinolinate + H2O <=> 2-Amino-3-carboxymuconate semialdehyde (R04293). Non-enzymatic.
7. Quinolinate => Nicotinate D-ribonucleotide. Reaction R03348 (AX768_02995, AX768_26355), as in step 3 of module M00115.
8. Nicotinate D-ribonucleotide => Deamino-NAD+. Reaction R03005 (AX768_04765), as in step 4 of module M00115.
9. Deamino-NAD+ => NAD+. Reaction R00257 (nadE), as in step 5 of module M00115.

[Thiamine biosynthesis, prokaryotes, AIR (+ DXP/glycine) => TMP/TPP (module M00895, partly present)]
1. Sulfur-carrier protein => Adenylyl-[sulfur-carrier protein]. Reaction R07459. No gene is listed for this step.
2. Adenylyl-[sulfur-carrier protein] => Thiocarboxy-[sulfur-carrier protein]. Reaction R07461. No gene is listed for this step.
3. New starting compound: Glycine => Iminoglycine. Glycine + Oxygen <=> Iminoglycine + Hydrogen peroxide (R07463, EC 1.4.3.19). Catalysed by glycine oxidase: AX768_13940.
4. 1-Deoxy-D-xylulose 5-phosphate + Iminoglycine + Thiocarboxy-[sulfur-carrier protein] => 2-[(2R,5Z)-2-Carboxy-4-methylthiazol-5(2H)-ylidene]ethyl phosphate. 1-Deoxy-D-xylulose 5-phosphate + Iminoglycine + Thiocarboxy-[sulfur-carrier protein] <=> 2-[(2R,5Z)-2-Carboxy-4-methylthiazol-5(2H)-ylidene]ethyl phosphate + Sulfur-carrier protein + 2 H2O (R10247, EC 2.8.1.10). Catalysed by thiazole synthase: AX768_13930.
5. 2-[(2R,5Z)-2-Carboxy-4-methylthiazol-5(2H)-ylidene]ethyl phosphate => 2-(2-Carboxy-4-methylthiazol-5-yl)ethyl phosphate. Reaction R09977. No gene is listed for this step.
6. New starting compound: Aminoimidazole ribotide => 4-Amino-2-methyl-5-(phosphooxymethyl)pyrimidine. Aminoimidazole ribotide + S-Adenosyl-L-methionine <=> 4-Amino-2-methyl-5-(phosphooxymethyl)pyrimidine + 5'-Deoxyadenosine + L-Methionine + Formate + CO (R03472, EC 4.1.99.17). Catalysed by phosphomethylpyrimidine synthase: AX768_04915.
7. 4-Amino-2-methyl-5-(phosphooxymethyl)pyrimidine => 4-Amino-5-hydroxymethyl-2-methylpyrimidine diphosphate. ATP + 4-Amino-2-methyl-5-(phosphooxymethyl)pyrimidine <=> ADP + 4-Amino-5-hydroxymethyl-2-methylpyrimidine diphosphate (R04509, EC 2.7.4.7). Catalysed by hydroxymethylpyrimidine/phosphomethylpyrimidine kinase: AX768_05610, AX768_12225.
8. 4-Amino-5-hydroxymethyl-2-methylpyrimidine diphosphate + 2-(2-Carboxy-4-methylthiazol-5-yl)ethyl phosphate => Thiamin monophosphate. 4-Amino-5-hydroxymethyl-2-methylpyrimidine diphosphate + 2-(2-Carboxy-4-methylthiazol-5-yl)ethyl phosphate <=> Thiamin monophosphate + Diphosphate + CO2 (R10712, EC 2.5.1.3). Catalysed by thiamine-phosphate pyrophosphorylase: AX768_05615, AX768_13925.
9. Thiamin monophosphate => Thiamin diphosphate. ATP + Thiamin monophosphate <=> ADP + Thiamin diphosphate (R00617, EC 2.7.4.16). Catalysed by thiamine-monophosphate kinase: AX768_01605.

[Pyridoxal phosphate biosynthesis, erythrose-4P => pyridoxal-P (module M00124, partly present)]
1. D-Erythrose 4-phosphate <=> 4-Phospho-D-erythronate. Reaction R01825. No gene is listed for this step.
2. 4-Phospho-D-erythronate <=> 2-Oxo-3-hydroxy-4-phosphobutanoate. Reaction R04210. No gene is listed for this step.
3. 2-Oxo-3-hydroxy-4-phosphobutanoate <=> O-Phospho-4-hydroxy-L-threonine. O-Phospho-4-hydroxy-L-threonine + 2-Oxoglutarate <=> 2-Oxo-3-hydroxy-4-phosphobutanoate + L-Glutamate (R05085, EC 2.6.1.52). Catalysed by phosphoserine aminotransferase: AX768_11255.
4. O-Phospho-4-hydroxy-L-threonine => 2-Amino-3-oxo-4-phosphonooxybutyrate. O-Phospho-4-hydroxy-L-threonine + NAD+ <=> 2-Amino-3-oxo-4-phosphonooxybutyrate + NADH + H+ (R05681, EC 1.1.1.262). Catalysed by 4-hydroxythreonine-4-phosphate dehydrogenase: pdxA (AX768_01800).
5. 2-Amino-3-oxo-4-phosphonooxybutyrate => 3-Amino-2-oxopropyl phosphate. 2-Amino-3-oxo-4-phosphonooxybutyrate <=> 3-Amino-2-oxopropyl phosphate + CO2 (R07406, EC 1.1.1.262). Catalysed by 4-hydroxythreonine-4-phosphate dehydrogenase: pdxA.
6. 3-Amino-2-oxopropyl phosphate => Pyridoxine phosphate. 3-Amino-2-oxopropyl phosphate + 1-Deoxy-D-xylulose 5-phosphate <=> Pyridoxine phosphate + Orthophosphate + 2 H2O (R05838, EC 2.6.99.2). Catalysed by pyridoxine 5-phosphate synthase: AX768_10725.
7. Pyridoxine phosphate => Pyridoxal phosphate. Pyridoxine phosphate + Oxygen <=> Hydrogen peroxide + Pyridoxal phosphate (R00278, EC 1.4.3.5). Catalysed by pyridoxamine 5'-phosphate oxidase: AX768_12525, AX768_25730.

[C1-unit interconversion, prokaryotes (module M00140, partly present)]
1. Tetrahydrofolate => 5,10-Methylenetetrahydrofolate. 5,10-Methylenetetrahydrofolate + Glycine + H2O <=> Tetrahydrofolate + L-Serine (R00945, EC 2.1.2.1). Catalysed by glycine hydroxymethyltransferase: glyA (AX768_12605), glyA (AX768_29515).
2. 5,10-Methylenetetrahydrofolate <=> 5,10-Methenyltetrahydrofolate. 5,10-Methylenetetrahydrofolate + NADP+ <=> 5,10-Methenyltetrahydrofolate + NADPH (R01220, EC 1.5.1.5). Catalysed by methylenetetrahydrofolate dehydrogenase (NADP+) / methenyltetrahydrofolate cyclohydrolase: AX768_05075.
3. 5,10-Methenyltetrahydrofolate <=> 10-Formyltetrahydrofolate. 5,10-Methenyltetrahydrofolate + H2O <=> 10-Formyltetrahydrofolate + H+ (R01655, EC 3.5.4.9). Catalysed by methylenetetrahydrofolate dehydrogenase (NADP+) / methenyltetrahydrofolate cyclohydrolase: AX768_05075.
4. 10-Formyltetrahydrofolate => Tetrahydrofolate. Reaction R00943. No gene is listed for this step.

[Further reactions]
- Demethylmenaquinol => Menaquinol. Demethylmenaquinol + S-Adenosyl-L-methionine <=> Menaquinol + S-Adenosyl-L-homocysteine (R09736, EC 2.1.1.163). Catalysed by demethylmenaquinone methyltransferase / 2-methoxy-6-polyprenyl-1,4-benzoquinol methylase: AX768_00975.
- Coproporphyrin III => Fe-coproporphyrin III. Fe-coproporphyrin III + 2 H+ <=> Coproporphyrin III + Fe2+ (R11329, EC 4.99.1.9). Catalysed by protoporphyrin/coproporphyrin ferrochelatase: AX768_01520.
- D-Glucose 1-phosphate => UDP-glucose. UTP + D-Glucose 1-phosphate <=> Diphosphate + UDP-glucose (R00289, EC 2.7.7.9). Catalysed by UTP--glucose-1-phosphate uridylyltransferase: AX768_10295, AX768_11715.
- UDP-glucose => UDP-glucuronate. UDP-glucose + H2O + 2 NAD+ <=> UDP-glucuronate + 2 NADH + 2 H+ (R00286, EC 1.1.1.22). Catalysed by UDPglucose 6-dehydrogenase: AX768_11205, AX768_11800.
- L-Gulonate => L-Gulono-1,4-lactone. L-Gulono-1,4-lactone + H2O <=> L-Gulonate (R02933, EC 3.1.1.17). Catalysed by gluconolactonase: AX768_19240, AX768_28335, AX768_31025.
- 3-Aminopropanal => beta-Alanine. 3-Aminopropanal + NAD+ + H2O <=> beta-Alanine + NADH + H+ (R00904, EC 1.2.1.3). Catalysed by aldehyde dehydrogenase (NAD+): AX768_11420, AX768_16900, AX768_20750, AX768_20835, AX768_27445.
- Chorismate => 4-Amino-4-deoxychorismate. Chorismate + L-Glutamine <=> 4-Amino-4-deoxychorismate + L-Glutamate (R01716, EC 2.6.1.85). Catalysed by para-aminobenzoate synthetase / 4-amino-4-deoxychorismate lyase: AX768_01550.
- 4-Amino-4-deoxychorismate => 4-Aminobenzoate. 4-Amino-4-deoxychorismate <=> 4-Aminobenzoate + Pyruvate (R05553, EC 4.1.3.38). Catalysed by para-aminobenzoate synthetase / 4-amino-4-deoxychorismate lyase: AX768_01550.
- Phylloquinone => Phylloquinol. Phylloquinone + NADH + H+ <=> Phylloquinol + NAD+ (R03816, EC 1.6.5.2). Catalysed by NAD(P)H dehydrogenase (quinone): AX768_18250; NAD(P)H dehydrogenase (quinone): AX768_09455, AX768_14495, AX768_30040; NAD(P)H dehydrogenase (quinone): AX768_16730.
- Heme => Heme O. Heme + H2O + trans,trans-Farnesyl diphosphate <=> Heme O + Diphosphate (R07411, EC 2.5.1.141). Catalysed by heme o synthase: AX768_00590.
- Heme O => Heme A. Heme O + H2O + 2 Acceptor <=> Heme A + 2 Reduced acceptor (R07412, EC 1.17.99.9). Catalysed by heme a synthase: AX768_00585.
- GTP => 7,8-Dihydroneopterin 3'-triphosphate. GTP + H2O <=> 7,8-Dihydroneopterin 3'-triphosphate + Formate (R00424, EC 3.5.4.16). Catalysed by GTP cyclohydrolase IA: AX768_28305; GTP cyclohydrolase IB: AX768_23250.
- 4-Methyl-5-(2-phosphooxyethyl)thiazole + 4-Amino-5-hydroxymethyl-2-methylpyrimidine diphosphate => Thiamin monophosphate. 4-Amino-5-hydroxymethyl-2-methylpyrimidine diphosphate + 4-Methyl-5-(2-phosphooxyethyl)thiazole <=> Diphosphate + Thiamin monophosphate (R03223, EC 2.5.1.3). Catalysed by thiamine-phosphate pyrophosphorylase: AX768_05615, AX768_13925.
- Menaquinone => Menaquinol. Menaquinone + H+ + NADH <=> Menaquinol + NAD+ (R02964, EC 1.6.5.2). Catalysed by NAD(P)H dehydrogenase (quinone): AX768_18250; NAD(P)H dehydrogenase (quinone): AX768_09455, AX768_14495, AX768_30040; NAD(P)H dehydrogenase (quinone): AX768_16730.
- NAD+ => NADP+. ATP + NAD+ <=> ADP + NADP+ (R00104, EC 2.7.1.23). Catalysed by NAD+ kinase: ppnK (AX768_01510).
- Dihydrofolate <=> Folate. Dihydrofolate + NAD+ <=> Folate + NADH + H+ (R02235, EC 1.5.1.3). Catalysed by dihydrofolate reductase: AX768_11065.
- Folate => Tetrahydrofolate. Tetrahydrofolate + 2 NAD+ <=> Folate + 2 NADH + 2 H+ (R00937, EC 1.5.1.3). Catalysed by dihydrofolate reductase: AX768_11065.
- Tetrahydrofolate <=> THF-L-glutamate. ATP + Tetrahydrofolate + L-Glutamate <=> ADP + Orthophosphate + THF-L-glutamate (R00942, EC 6.3.2.17). Catalysed by dihydrofolate synthase / folylpolyglutamate synthase: AX768_22990.
- Folate => Tetrahydrofolate. Tetrahydrofolate + 2 NADP+ <=> Folate + 2 NADPH + 2 H+ (R00940, EC 1.5.1.3). Catalysed by dihydrofolate reductase: AX768_11065.
- Dihydrofolate <=> Folate. Dihydrofolate + NADP+ <=> Folate + NADPH + H+ (R02236, EC 1.5.1.3). Catalysed by dihydrofolate reductase: AX768_11065.
- Thiamine => 5-(2-Hydroxyethyl)-4-methylthiazole + 4-Amino-5-hydroxymethyl-2-methylpyrimidine. Thiamine + H2O <=> 4-Amino-5-hydroxymethyl-2-methylpyrimidine + 5-(2-Hydroxyethyl)-4-methylthiazole + H+ (R02133, EC 3.5.99.2). Catalysed by thiaminase (transcriptional activator TenA): AX768_22640.
- 4-Amino-5-hydroxymethyl-2-methylpyrimidine => 4-Amino-2-methyl-5-(phosphooxymethyl)pyrimidine. ATP + 4-Amino-5-hydroxymethyl-2-methylpyrimidine <=> ADP + 4-Amino-2-methyl-5-(phosphooxymethyl)pyrimidine (R03471, EC 2.7.1.49). Catalysed by hydroxymethylpyrimidine/phosphomethylpyrimidine kinase: AX768_05610, AX768_12225.
- 5-(2-Hydroxyethyl)-4-methylthiazole => 4-Methyl-5-(2-phosphooxyethyl)thiazole. ATP + 5-(2-Hydroxyethyl)-4-methylthiazole <=> ADP + 4-Methyl-5-(2-phosphooxyethyl)thiazole (R04448, EC 2.7.1.50). Catalysed by hydroxyethylthiazole kinase: AX768_05620.
- Enzyme N6-(dihydrolipoyl)lysine <=> Enzyme N6-(lipoyl)lysine. Enzyme N6-(dihydrolipoyl)lysine + NAD+ <=> Enzyme N6-(lipoyl)lysine + NADH + H+ (R07618, EC 1.8.1.4). Catalysed by dihydrolipoyl dehydrogenase: AX768_05100, AX768_08770, AX768_27255.
- Pyridoxal <=> Pyridoxal phosphate. ATP + Pyridoxal <=> ADP + Pyridoxal phosphate (R00174, EC 2.7.1.35). Catalysed by pyridoxine kinase: AX768_27240.
- Nicotinamide => Nicotinate. Nicotinamide + H2O <=> Nicotinate + Ammonia (R01268, EC 3.5.1.19). Catalysed by nicotinamidase/pyrazinamidase: AX768_06955.
- Nicotinate => Nicotinate D-ribonucleotide. Nicotinate D-ribonucleotide + Diphosphate + ADP + Orthophosphate <=> Nicotinate + 5-Phospho-alpha-D-ribose 1-diphosphate + ATP + H2O + H+ (R01724, EC 6.3.4.21). Catalysed by nicotinate phosphoribosyltransferase: AX768_10900.
- Cob(I)alamin => Cobamide coenzyme. ATP + Cob(I)alamin <=> Triphosphate + Cobamide coenzyme (R01492, EC 2.5.1.17). Catalysed by cob(I)alamin adenosyltransferase: AX768_01470; cob(I)alamin adenosyltransferase: AX768_27035.
- Pyridoxine <=> Pyridoxine phosphate. ATP + Pyridoxine <=> ADP + Pyridoxine phosphate (R01909, EC 2.7.1.35). Catalysed by pyridoxine kinase: AX768_27240.
- 3-(4-Hydroxyphenyl)pyruvate => Homogentisate. 3-(4-Hydroxyphenyl)pyruvate + Oxygen <=> Homogentisate + CO2 (R02521, EC 1.13.11.27). Catalysed by 4-hydroxyphenylpyruvate dioxygenase: AX768_07400, AX768_14445.
- L-Cysteine => [Enzyme]-S-sulfanylcysteine. [Enzyme]-cysteine + L-Cysteine <=> [Enzyme]-S-sulfanylcysteine + L-Alanine (R07460, EC 2.8.1.7). Catalysed by cysteine desulfurase: AX768_05140.
- Reduced FMN => Dimethylbenzimidazole. Reduced FMN + Oxygen <=> Dimethylbenzimidazole + D-Erythrose 4-phosphate + H2O (R09083, EC 1.13.11.79). Catalysed by 5,6-dimethylbenzimidazole synthase: AX768_25655.
- 7,8-Dihydrobiopterin => Tetrahydrobiopterin. Tetrahydrobiopterin + NADP+ <=> 7,8-Dihydrobiopterin + NADPH + H+ (R11765, EC 1.5.1.3). Catalysed by dihydrofolate reductase: AX768_11065.
- THF-polyglutamate <=> THF-polyglutamate. ATP + THF-polyglutamate(n) + L-Glutamate <=> ADP + Orthophosphate + THF-polyglutamate(n+1) (R04241, EC 6.3.2.17). Catalysed by dihydrofolate synthase / folylpolyglutamate synthase: AX768_22990.

[Modules complete in this genome]
- Tetrahydrofolate biosynthesis, GTP => THF (M00126)
- Adenine ribonucleotide biosynthesis, IMP => ADP,ATP (M00049)
- Pyrimidine ribonucleotide biosynthesis, UMP => UDP/UTP,CDP/CTP (M00052)
- NAD biosynthesis, aspartate => quinolinate => NAD (M00115)
- Glutathione biosynthesis, glutamate => glutathione (M00118)
- Pantothenate biosynthesis, valine/L-aspartate => pantothenate (M00119)
- Coenzyme A biosynthesis, pantothenate => CoA (M00120)
- Cobalamin biosynthesis, cobyrinate a,c-diamide => cobalamin (M00122)
- Lipoic acid biosynthesis, plants and bacteria, octanoyl-ACP => dihydrolipoyl-E2/H (M00881)
- Molybdenum cofactor biosynthesis, GTP => molybdenum cofactor (M00880)
